Galactose metabolism in Lentilactobacillus parabuchneri
Subsystem of Lactobacillus parabuchneri strain FAM21829 (Tjmoutinho/Lactobacillus), a genome-scale metabolic model of Lentilactobacillus parabuchneri. It holds 16 reactions and 16 genes.
The model file names no subsystems; reactions are grouped by the subsystem or pathway that their identifiers have in BiGG, VMH, KEGG or MetaCyc, so a group may be only a fragment of its pathway.

1. D-Galactonate hydro-lyase (rxn02173_c), EC 4.2.1.6
   D-Galactonate → H2O + 2-Dehydro-3-deoxy-D-galactonate  (cytosol)
   Genes: 152331_._19_._peg_._751 or 152331_._19_._peg_._751

2. ATP:2-dehydro-3-deoxy-galactonokinase (rxn02429_c), EC 2.7.1.178, 2.7.1.58
   ATP + 2-Dehydro-3-deoxy-D-galactonate ⇌ ADP + H+ + 2-Dehydro-3-deoxy-D-galactonate 6-phosphate  (cytosol)
   Genes: 152331_._19_._peg_._750

3. UDPglucose 4-epimerase (rxn00214_c), EC 5.1.3.2
   UDP-glucose ⇌ UDP-galactose  (cytosol)
   Genes: 152331_._19_._peg_._1836

4. UTP:alpha-D-galactose-1-phosphate uridylyltransferase (rxn00355_c), EC 2.7.7.10
   UTP + D-Galactose 1-phosphate ⇌ PPi + UDP-galactose  (cytosol)
   Genes: 152331_._19_._peg_._1837 or 152331_._19_._peg_._2471

5. D-Galactose 6-phosphate ketol-isomerase (rxn02318_c), EC 5.3.1.26
   6-Phospho-D-galactose ⇌ D-Tagatose 6-phosphate  (cytosol)
   Genes: 152331_._19_._peg_._1129

6. UTP:D-Tagatose 6-phosphate 1-phosphotransferase (rxn02316_c), EC 2.7.1.11
   UTP + D-Tagatose 6-phosphate ⇌ UDP + H+ + D-Tagatose 1,6-biphosphate  (cytosol)
   Genes: 152331_._19_._peg_._1492 or 152331_._19_._peg_._1959

7. CTP:D-Tagatose 6-phosphate 1-phosphotransferase (rxn02315_c), EC 2.7.1.11
   CTP + D-Tagatose 6-phosphate ⇌ H+ + CDP + D-Tagatose 1,6-biphosphate  (cytosol)
   Genes: 152331_._19_._peg_._1492 or 152331_._19_._peg_._1959

8. ATP:D-tagatose-6-phosphate 1-phosphotransferase (rxn02314_c), EC 2.7.1.11, 2.7.1.144, 2.7.1.56
   ATP + D-Tagatose 6-phosphate ⇌ ADP + H+ + D-Tagatose 1,6-biphosphate  (cytosol)
   Genes: (152331_._19_._peg_._1492 or 152331_._19_._peg_._1959) or (152331_._19_._peg_._1835 or 152331_._19_._peg_._2565 or 152331_._19_._peg_._2601 or 152331_._19_._peg_._2717)

9. ITP:D-Tagatose 6-phosphate 1-phosphotransferase (rxn02317_c), EC 2.7.1.11
   ITP + D-Tagatose 6-phosphate ⇌ H+ + IDP + D-Tagatose 1,6-biphosphate  (cytosol)
   Genes: 152331_._19_._peg_._1492 or 152331_._19_._peg_._1959

10. D-tagatose 1,6-bisphosphate D-glyceraldehyde-3-phosphate-lyase (glycerone-phosphate-forming) (rxn00787_c), EC 4.1.2.40
   D-Tagatose 1,6-biphosphate ⇌ Glycerone-phosphate + Glyceraldehyde3-phosphate  (cytosol)
   Genes: 152331_._19_._peg_._1491

11. a-galactosidase (stachyose) (rxn02596_c), EC 3.2.1.22
   H2O + Stachyose → Galactose + Melitose  (cytosol)
   Genes: 152331_._19_._peg_._2604 or 152331_._19_._peg_._573

12. melibiose galactohydrolase (rxn00817_c), EC 3.2.1.22
   H2O + Melibiose ⇌ D-Glucose + Galactose  (cytosol)
   Genes: 152331_._19_._peg_._2604 or 152331_._19_._peg_._573

13. ATP:D-galactose 1-phosphotransferase (rxn00808_c), EC 2.7.1.6
   ATP + Galactose ⇌ ADP + H+ + D-Galactose 1-phosphate  (cytosol)
   Genes: 152331_._19_._peg_._1835 or 152331_._19_._peg_._2565 or 152331_._19_._peg_._2601 or 152331_._19_._peg_._2717

14. Raffinose galactohydrolase (rxn00818_c), EC 3.2.1.22
   H2O + Melitose → Sucrose + Galactose  (cytosol)
   Genes: 152331_._19_._peg_._2604 or 152331_._19_._peg_._573

15. sucrose glucohydrolase (rxn00575_c), EC 3.2.1.10, 3.2.1.20, 3.2.1.48
   H2O + Sucrose → D-Glucose + D-Fructose  (cytosol)
   Genes: 152331_._19_._peg_._1405

16. rxn03838 (rxn03838_c), EC 3.2.1.22
   H2O + Manninotriose → Galactose + Melibiose  (cytosol)
   Genes: 152331_._19_._peg_._2604 or 152331_._19_._peg_._573

Genes: 152331_._19_._peg_._1492, 152331_._19_._peg_._1959, 152331_._19_._peg_._1835, 152331_._19_._peg_._2565, 152331_._19_._peg_._2601, 152331_._19_._peg_._2717, 152331_._19_._peg_._751, 152331_._19_._peg_._1836, 152331_._19_._peg_._750, 152331_._19_._peg_._1491, 152331_._19_._peg_._1405, 152331_._19_._peg_._1129, 152331_._19_._peg_._2604, 152331_._19_._peg_._573, 152331_._19_._peg_._1837, 152331_._19_._peg_._2471